One subsystem of AGORA2 Salmonella enterica subsp enterica serovar Enteritidis str SE10, a genome-scale metabolic model of Salmonella enterica subsp enterica serovar Enteritidis str SE10, version 2.01: 3 reactions and 3 genes.

1. Octopamine hydro-lyase (deaminating)
   p-Hydroxyphenylethanolamine ⇌ (4-hydroxyphenyl)acetaldehyde + Ammonium  (cytosol)
   Genes: SEE10_RS44245 or WP_001530644.1

2. NADH:trimethylamine-N-oxide oxidoreductase, irreversible
   FAD + H2O + trimethylamine → FADH2 + H+ + Trimethylamine N-oxide  (cytosol)
   Genes: SEE10_RS28655

3. NADH:trimethylamine-N-oxide oxidorductase, irreversible
   2 H+ + NADH + Trimethylamine N-oxide → H2O + NAD+ + trimethylamine  (cytosol)
   Genes: SEE10_RS28655

Genes: SEE10_RS28655, SEE10_RS44245, WP_001530644.1

Subsystem: Primary amine metabolism